Pathway: Sulfur cycle - Caenorhabditis elegans (nematode)
KEGG pathway cel01320
Organism: Caenorhabditis elegans (nematode) (Eukaryotes > Animals > other Ecdysozoa > Nematodes)
The steps and any description are KEGG's general ones. This genome's genes are matched to them by orthology.
Class: Pathway map

Sulfur is one of the six most common chemical elements CHNOPS that constitute living organisms. This map shows a biogeochemical cycle of sulfur compounds and how different microorganisms are responsible for chemical transformations under different environments including atmospheric, hydrospheric and lithospheric environments. Details of chemical reactions and responsible enzymes are shown in map00920 for Sulfur metabolism. Here chemical transformations are represented by KEGG modules, including sulfur reduction from elemental sulfur to hydrogen sulfide by sulfur-reducing bacteria and archaea, sulfide oxidation from hydrogen sulfide to elemental sulfur by sulfur-oxidizing phototrophs, sulfur oxidataion from thiosulfate to sulfate by sulfur-oxidizing chemotrophs, dissimilatory sulfate reduction by sulfate-reducing bacteria and archaea, and assimilatory sulfate reduction by both prokaryotes and eukaryotes excluding animals.

Reactions
- Sulfate => Adenylyl sulfate. ATP + Sulfate <=> Diphosphate + Adenylyl sulfate (R00529, EC 2.7.7.4). Catalysed by 3'-phosphoadenosine 5'-phosphosulfate synthase: pps-1 (CELE_T14G10.1).
- Adenylyl sulfate => 3'-Phosphoadenylyl sulfate. ATP + Adenylyl sulfate <=> ADP + 3'-Phosphoadenylyl sulfate (R00509, EC 2.7.1.25). Catalysed by 3'-phosphoadenosine 5'-phosphosulfate synthase: pps-1.
- Hydrogen sulfide => L-Cysteine. O-Acetyl-L-serine + Hydrogen sulfide <=> L-Cysteine + Acetate (R00897, EC 2.5.1.47). Catalysed by cysteine synthase: cysl-1 (CELE_C17G1.7), cysl-4 (CELE_F59A7.9), cysl-2 (CELE_K10H10.2), cysl-3 (CELE_R08E5.2).
